Starch and sucrose metabolism in Mycobacterium abscessus 5S 0422
Subsystem of AGORA2 Mycobacterium abscessus 5S 0422, a genome-scale metabolic model of Mycobacterium abscessus 5S 0422, version 2.01. It holds 4 reactions and 5 genes.
Reactions are grouped by the subsystem they have in other AGORA2 strains.

1. glycogen phosphorylase (GLCP)
   Glycogen + hydrogenphosphate -> D-Glucose 1-phosphate  (cytoplasm)
   Genes: HK05_RS17440 or HK05_RS18955

2. Alpha-Glucosidase (MALT), EC 3.2.1.20
   Water + Maltose -> 2 D-glucose  (cytoplasm)
   Genes: HK05_RS18390

3. alpha,alpha-trehalose-phosphate synthase (UDP-forming) (TRE6PS), EC 2.4.1.15
   D-Glucose 6-phosphate + UDPglucose -> proton + alpha,alpha-Trehalose 6-phosphate + UDP  (cytoplasm)
   Genes: HK05_RS03335

4. trehalose-phosphatase (TRE6PP), EC 3.1.3.12
   Water + alpha,alpha-Trehalose 6-phosphate -> hydrogenphosphate + Trehalose  (cytoplasm)
   Genes: HK05_RS24000